bile acids degradation in Ruminococcaceae bacterium D16
Subsystem of Generated by homology with MetaCyc database (JunGeng/Microbiota-D3), a genome-scale metabolic model of Ruminococcaceae bacterium D16. It holds 4 reactions and 1 gene.

- 12alpha-hydroxy-3-oxochol-4,6-dien-24-oyl-CoA + NADH + H+ -> 12alpha-hydroxy-3-oxochol-4-en-24-oyl-CoA + NAD+ in the system. 12alpha-hydroxy-3-oxochol-4,6-dien-24-oyl-CoA 6-reductase (EC 1.3.1.114), encoded by WP_008980589.1.
- 12alpha-hydroxy-3-oxochol-4-en-24-oyl-CoA + NADH + H+ -> 12alpha-hydroxy-3-oxocholan-24-oyl-CoA + NAD+ in the system. 12alpha-hydroxy-3-oxochol-4-en-24-oyl-CoA 4-reductase (EC 1.3.1.114), encoded by WP_008980589.1.
- 3-oxochol-4,6-dien-24-oyl-CoA + NADH + H+ -> 3-oxochol-4-en-24-oyl-CoA + NAD+ in the system. 3-oxochol-4,6-dien-24-oyl-CoA 6-reductase (EC 1.3.1.114), encoded by WP_008980589.1.
- 3-oxochol-4-en-24-oyl-CoA + NADH + H+ -> 3-oxocholan-24-oyl-CoA + NAD+ in the system. 3-oxochol-4-en-24-oyl-CoA 4-reductase (EC 1.3.1.114), encoded by WP_008980589.1.